Fructose and mannose metabolism in Homo sapiens
Subsystem of blankName (saracardoso/Metabolic_Models), a genome-scale metabolic model of Homo sapiens. It holds 17 reactions and 27 genes.

- ATP + glyceraldehyde => ADP + GAP + H+ in the cytosol. MAR00454 (EC 2.7.1.28), no gene assigned. PMID 12125098. KEGG R01059; MetaNetX MNXR104940. Closed in the default model.
- D-glucitol + NAD+ => fructose + H+ + NADH in the cytosol. MAR04315 (EC 1.1.1.14), encoded by SORD. KEGG R00875; MetaNetX MNXR104283. Closed in the default model.
- ATP + fructose => ADP + fructose-6-phosphate + H+ in the cytosol. MAR04319 (EC 2.7.1.1), encoded by HKDC1 or HK1 or HK2 or HK3. PMID 16906315, 7061426, 7150652, 8717435. KEGG R00760; MetaNetX MNXR100614. Closed in the default model.
- ATP + fructose-6-phosphate => ADP + fructose-2,6-bisphosphate + H+ in the cytosol. MAR04297 (EC 2.7.1.105), encoded by PFKFB4 or PFKFB2 or PFKFB1 or PFKFB3. PMID 7506254, 7688733. KEGG R00757; MetaNetX MNXR102508. Closed in the default model.
- fructose-2,6-bisphosphate + H2O => fructose-6-phosphate + Pi in the cytosol. MAR04706 (EC 3.1.3.46, 3.1.3.11), encoded by TIGAR or DLX4 or PFKFB4 or PFKFB2 or PFKFB1 or PFKFB3. PMID 11245921, 12379646, 15170386, 15581487, 16316985, 2837207. KEGG R00763; MetaNetX MNXR106671, MNXR99466. Closed in the default model.
- fructose-6-phosphate <=> mannose-6-phosphate in the cytosol. MAR04383 (EC 5.3.1.8), encoded by MPI. PMID 10571009, 12231825, 15033941, 2085314, 7702210, 8381960. KEGG R00772; MetaNetX MNXR101382, MNXR106679.
- mannose-6-phosphate => mannose-1-phosphate in the cytosol. MAR04385 (EC 5.4.2.8), encoded by POLR3H or PMM1 or PMM2. PMID 10593562, 12889654, 15361947. KEGG R01818; MetaNetX MNXR101729.
- GDP + H+ + mannose-1-phosphate => GDP-mannose + Pi in the cytosol. MAR04386 (EC 2.7.7.22, 2.7.7.13), encoded by GMPPA or RNF123 or GMPPB or AMIGO3. PMID 13876695. KEGG R00883; MetaNetX MNXR101376.
- GDP-mannose => GDP-4-dehydro-6-deoxy-D-mannose + H2O in the cytosol. MAR04399 (EC 4.2.1.47), encoded by GMDS. PMID 9893952. KEGG R00888; MetaNetX MNXR100377.
- GDP-4-dehydro-6-deoxy-D-mannose + H+ + NADH => GDP-L-fucose + NAD+ in the cytosol. MAR04400 (EC 1.1.1.271), encoded by GFUS. PMID 10410995, 2428310, 9603974. KEGG R05692; MetaNetX MNXR100108, MNXR105384.
- GDP-L-fucose + PPi <=> GTP + H+ + L-fucose-1-phosphate in the cytosol. MAR04401 (EC 2.7.7.30), encoded by TNNI3K or FPGT or FPGT-TNNI3K. PMID 5646162, 6251080. KEGG R01951; MetaNetX MNXR99061.
- 6-deoxy-L-galactose + ATP <=> ADP + H+ + L-fucose-1-phosphate in the cytosol. MAR04402 (EC 2.7.1.52), encoded by FCSK. PMID 12056818, 12413479. KEGG R03161; MetaNetX MNXR107992, MNXR99595.
- GDP-4-dehydro-6-deoxy-D-mannose + H+ + NADPH => GDP-L-fucose + NADP+ in the cytosol. MAR08768 (EC 1.1.1.271), encoded by GFUS. KEGG R05692; MetaNetX MNXR100108.
- GTP + H+ + mannose-1-phosphate => GDP-mannose + PPi in the cytosol. MAR04387 (EC 2.7.7.13), encoded by GMPPA or GMPPB or AMIGO3. PMID 10025667, 8549746, 9451026. KEGG R00885; MetaNetX MNXR101375. Closed in the default model.
- D-glucitol + NADP+ <=> glucose + H+ + NADPH in the cytosol. MAR04316 (EC 1.1.1.21), encoded by AKR1B1 or AKR1B10. KEGG R01787; MetaNetX MNXR104287.
- ATP + mannose => ADP + H+ + mannose-6-phosphate in the cytosol. MAR04490 (EC 2.7.1.1), encoded by HKDC1 or HK1 or HK2 or HK3. PMID 16906315, 7061426, 7150652, 8717435. KEGG R01326; MetaNetX MNXR95795. Closed in the default model.
- D-glucitol + NAD+ => glucose + H+ + NADH in the cytosol. Aldehyde Reductase (EC 1.1.1.21), no gene assigned. PMID 9537432. MetaNetX MNXR103511. Closed in the default model.

Genes: PFKFB4, PFKFB2, PFKFB1, PFKFB3, SORD, AKR1B1, AKR1B10, HKDC1, HK1, HK2, HK3, MPI, POLR3H, PMM1, PMM2, GMPPA, RNF123, GMPPB, AMIGO3, GMDS, GFUS, TNNI3K, FPGT, FPGT-TNNI3K, FCSK, TIGAR, DLX4